# Cardiolipin Biosynthesis CL(10:0/11:0/a-15:0/18:0) (SMP0176176)

Organism: Homo sapiens
Category: Metabolic

## Reactions among these elements
1. Dihydroxyacetone phosphate + NADH => Glycerol 3-phosphate + NAD; catalyst: Glycerol-3-phosphate dehydrogenase [NAD(+)], cytoplasmic (GPD1)
2. Decanoyl-CoA + Glycerol 3-phosphate => Coenzyme A + LysoPA(10:0/0:0); catalyst: Glycerol-3-phosphate acyltransferase (GPAM), glycerol-3-phosphate acyltransferase

## Proteins
Glycerol-3-phosphate dehydrogenase [NAD(+)], cytoplasmic (GPD1, P21695); 1-Acyl-sn-glycerol-3-phosphate acyltransferase epsilon (AGPAT5, Q9NUQ2); Phosphatidate cytidylyltransferase 2 (CDS2, O95674); CDP-diacylglycerol--glycerol-3-phosphate 3-phosphatidyltransferase, mitochondrial (PGS1, Q32NB8); Phosphatidylglycerophosphatase and protein-tyrosine phosphatase 1 (PTPMT1, Q8WUK0); Cardiolipin synthase (CRLS1, Q9UJA2)

## Metabolites
Cytidine monophosphate; Cytidine triphosphate; Decanoyl-CoA; Dihydroxyacetone phosphate; Glycerol 3-phosphate; LysoPA(10:0/0:0); NAD; NADH; PG(16:0/16:0); Undecanoyl-CoA

## Summary
Cardiolipin (CL) is an important component of the inner mitochondrial membrane where it constitutes about 20% of the total lipid composition. It is essential for the optimal function of numerous enzymes that are involved in mitochondrial energy metabolism (Wikipedia). Cardiolipin biosynthesis occurs mainly in the mitochondria, but there also exists an alternative synthesis route for CDP-diacylglycerol that takes place in the endoplasmic reticulum. This second route may supplement this pathway. All membrane-localized enzymes are coloured dark green in the image. First, dihydroxyacetone phosphate (or glycerone phosphate) from glycolysis is used by the cytosolic enzyme glycerol-3-phosphate dehydrogenase [NAD(+)] to synthesize sn-glycerol 3-phosphate. Second, the mitochondrial outer membrane enzyme glycerol-3-phosphate acyltransferase esterifies an acyl-group to the sn-1 position of sn-glycerol 3-phosphate to form 1-acyl-sn-glycerol 3-phosphate (lysophosphatidic acid or LPA). Third, the enzyme 1-acyl-sn-glycerol-3-phosphate acyltransferase converts LPA into phosphatidic acid (PA or 1,2-diacyl-sn-glycerol 3-phosphate) by esterifying an acyl-group to the sn-2 position of the glycerol backbone. PA is then transferred to the inner mitochondrial membrane to continue cardiolipin synthesis. Fourth, magnesium-dependent phosphatidate cytidylyltransferase catalyzes the conversion of PA into CDP-diacylglycerol. Fifth, CDP-diacylglycerol--glycerol-3-phosphate 3-phosphatidyltransferase synthesizes phosphatidylglycerophosphate (PGP). Sixth, phosphatidylglycerophosphatase and protein-tyrosine phosphatase dephosphorylates PGP to form phosphatidylglycerol (PG). Last, cardiolipin synthase catalyzes the synthesis of cardiolipin by transferring a phosphatidyl group from a second CDP-diacylglycerol to PG. It requires a divalent metal cation cofactor.

## References
PMID 16678169, PMID 21173190, PMID 22409430, PMID 16460752, PMID 24549054, PMID 7772607, PMID 14702039, PMID 17974005